Pathway: Metabolic pathways - Acinetobacter vivianii (part 5 of 7)
KEGG pathway aviv01100
Organism: Acinetobacter vivianii (Prokaryotes > Bacteria > other Gammaproteobacteria > Acinetobacter)
Genes are placed on KEGG's reference pathway by orthology. The organism may not use every step.

[Entner-Doudoroff pathway, glucose-6P => glyceraldehyde-3P + pyruvate (module M00008, partly present)]
3. 6-Phospho-D-gluconate <=> 2-Dehydro-3-deoxy-6-phospho-D-gluconate. 6-Phospho-D-gluconate <=> 2-Dehydro-3-deoxy-6-phospho-D-gluconate + H2O (R02036, EC 4.2.1.12). Catalysed by phosphogluconate dehydratase: edd (LF296_02500).
4. 2-Dehydro-3-deoxy-6-phospho-D-gluconate <=> D-Glyceraldehyde 3-phosphate + Pyruvate (R05605, EC 4.1.2.14). Catalysed by 2-dehydro-3-deoxyphosphogluconate aldolase / (4S)-4-hydroxy-2-oxoglutarate aldolase: eda (LF296_02505).

[Acylglycerol degradation (module M00098, partly present)]
1. Triacylglycerol <=> 1,2-Diacyl-sn-glycerol. Triacylglycerol + H2O <=> 1,2-Diacyl-sn-glycerol + Fatty acid (R02250, EC 3.1.1.3). Catalysed by triacylglycerol lipase: LF296_10200.
2. 1,2-Diacyl-sn-glycerol <=> 1-Acylglycerol. 1,2-Diacyl-sn-glycerol + H2O <=> 1-Acylglycerol + Fatty acid (R02687, EC 3.1.1.3). Catalysed by triacylglycerol lipase: LF296_10200.
3. 1-Acylglycerol <=> Glycerol. Reaction R01351. No gene is listed for this step.

[UDP-Glc biosynthesis, Glc => UDP-Glc (module M00549, partly present)]
1. alpha-D-Glucose <=> alpha-D-Glucose 6-phosphate. Reaction R01786 or R02189. No gene is listed for this step.
2. alpha-D-Glucose 6-phosphate <=> D-Glucose 1-phosphate. D-Glucose 1-phosphate <=> alpha-D-Glucose 6-phosphate (R00959, EC 5.4.2.2). Catalysed by phosphomannomutase / phosphoglucomutase: LF296_04775.
3. D-Glucose 1-phosphate <=> UDP-glucose. UTP + D-Glucose 1-phosphate <=> Diphosphate + UDP-glucose (R00289, EC 2.7.7.9). Catalysed by UTP--glucose-1-phosphate uridylyltransferase: galU (LF296_18000).

[Dimethylsulfoniopropionate (DMSP) degradation, demethylation pathway, DMSP => methanethiol (module M00990, partly present)]
1. S,S-Dimethyl-beta-propiothetin <=> 3-(Methylthio)propanoate. Reaction R10333. No gene is listed for this step.
2. 3-(Methylthio)propanoate <=> 3-(Methylthio)propanoyl-CoA. ATP + 3-(Methylthio)propanoate + CoA <=> AMP + Diphosphate + 3-(Methylthio)propanoyl-CoA (R10820, EC 6.2.1.44). Catalysed by 3-(methylthio)propionyl---CoA ligase: LF296_03385.
3. 3-(Methylthio)propanoyl-CoA <=> 3-(Methylthio)acryloyl-CoA. 3-(Methylthio)propanoyl-CoA + Acceptor <=> 3-(Methylthio)acryloyl-CoA + Reduced acceptor (R11130, EC 1.3.99.41). Catalysed by 3-(methylsulfanyl)propanoyl-CoA dehydrogenase: LF296_01860, LF296_15435, LF296_15440.
4. 3-(Methylthio)acryloyl-CoA <=> Methanethiol + Acetaldehyde. Reaction R10936. No gene is listed for this step.

[Further reactions]
(25R)-3alpha,7alpha,12alpha-Trihydroxy-5beta-cholestan-26-oyl-CoA <=> (25S)-3alpha,7alpha,12alpha-Trihydroxy-5beta-cholestan-26-oyl-CoA (R08734, EC 5.1.99.4). Catalysed by alpha-methylacyl-CoA racemase: LF296_15215.
(25R)-3alpha,7alpha-Dihydroxy-5beta-cholestanoyl-CoA <=> (25S)-3alpha,7alpha-Dihydroxy-5beta-cholestanoyl-CoA (R08739, EC 5.1.99.4). Catalysed by alpha-methylacyl-CoA racemase: LF296_15215.
3-Hydroxypropionyl-CoA <=> Propenoyl-CoA. 3-Hydroxypropionyl-CoA <=> Propenoyl-CoA + H2O (R03045, EC 4.2.1.17). Catalysed by enoyl-CoA hydratase: LF296_08250, LF296_11205, LF296_17830; 3-hydroxyacyl-CoA dehydrogenase / enoyl-CoA hydratase / 3-hydroxybutyryl-CoA epimerase: LF296_15245; 3-hydroxyacyl-CoA dehydrogenase / enoyl-CoA hydratase / 3-hydroxybutyryl-CoA epimerase / enoyl-CoA isomerase: fadB.
Propanoyl-CoA <=> (S)-Methylmalonyl-CoA. ATP + Propanoyl-CoA + HCO3- <=> ADP + Orthophosphate + (S)-Methylmalonyl-CoA (R01859, EC 6.4.1.3). Catalysed by acetyl-CoA/propionyl-CoA/long-chain acyl-CoA carboxylase, biotin carboxylase, biotin carboxyl carrier protein: LF296_12165.
3-Oxo-OPC8-CoA <=> OPC6-CoA. OPC6-CoA + Acetyl-CoA <=> CoA + 3-Oxo-OPC8-CoA (R07891, EC 2.3.1.16). Catalysed by acetyl-CoA acyltransferase: fadA.
3-Oxo-OPC6-CoA <=> OPC4-CoA. OPC4-CoA + Acetyl-CoA <=> CoA + 3-Oxo-OPC6-CoA (R07895, EC 2.3.1.16). Catalysed by acetyl-CoA acyltransferase: fadA.
3-Oxo-OPC4-CoA <=> (+)-7-Isojasmonic acid CoA. (+)-7-Isojasmonic acid CoA + Acetyl-CoA <=> CoA + 3-Oxo-OPC4-CoA (R07899, EC 2.3.1.16). Catalysed by acetyl-CoA acyltransferase: fadA.
2-Oxoglutarate <=> L-Glutamate. L-Glutamate + NADP+ + H2O <=> 2-Oxoglutarate + Ammonia + NADPH + H+ (R00248, EC 1.4.1.13, 1.4.1.3, 1.4.1.4). Catalysed by glutamate dehydrogenase (NAD(P)+): LF296_05430, LF296_10685; glutamate dehydrogenase (NADP+): gdhA (LF296_13465); glutamate synthase (NADPH) large chain: gltB (LF296_01440); glutamate synthase (NADPH) small chain: LF296_01445.
D-Erythrose 4-phosphate + Glycerone phosphate <=> Sedoheptulose 1,7-bisphosphate. Sedoheptulose 1,7-bisphosphate <=> Glycerone phosphate + D-Erythrose 4-phosphate (R01829, EC 4.1.2.13). Catalysed by fructose-bisphosphate aldolase, class II: fba.
5'-Methylthioadenosine <=> 5-Methylthio-D-ribose. 5'-Methylthioadenosine + H2O <=> Adenine + 5-Methylthio-D-ribose (R01401, EC 3.2.2.9). Catalysed by adenosylhomocysteine nucleosidase: LF296_04155, LF296_18235.
5'-Methylthioadenosine <=> S-Methyl-5-thio-D-ribose 1-phosphate. 5'-Methylthioadenosine + Orthophosphate <=> Adenine + S-Methyl-5-thio-D-ribose 1-phosphate (R01402, EC 2.4.2.28). Catalysed by purine-nucleoside/S-methyl-5'-thioadenosine phosphorylase / adenosine deaminase: pgeF.
4-Methylthio-2-oxobutanoic acid <=> L-Methionine. 4-Methylthio-2-oxobutanoic acid + L-Glutamate <=> L-Methionine + 2-Oxoglutarate (R07396, EC 2.6.1.57). Catalysed by aromatic-amino-acid transaminase: LF296_17955.
5-Oxopentanoate <=> Glutarate. 5-Oxopentanoate + NAD+ + H2O <=> Glutarate + NADH + H+ (R02401, EC 1.2.1.20). Catalysed by succinate-semialdehyde dehydrogenase / glutarate-semialdehyde dehydrogenase: LF296_00995, LF296_05410, LF296_10885.
Glutarate <=> Glutaryl-CoA. Glutarate + Succinyl-CoA <=> Glutaryl-CoA + Succinate (R13035, EC 2.8.3.-). Catalysed by glutaryl-CoA transferase: LF296_11240, LF296_17480.
Glutaryl-CoA <=> Crotonoyl-CoA. Glutaryl-CoA + Electron-transferring flavoprotein <=> Crotonoyl-CoA + Reduced electron-transferring flavoprotein + CO2 (R02488, EC 1.3.8.6). Catalysed by glutaryl-CoA dehydrogenase: LF296_17485.
Chorismate <=> Isochorismate (R01717, EC 5.4.4.2). Catalysed by isochorismate synthase: LF296_08740.
Hydroxypyruvate <=> D-Glycerate. D-Glycerate + NAD+ <=> Hydroxypyruvate + NADH + H+ (R01388, EC 1.1.1.81). Catalysed by glyoxylate/hydroxypyruvate/2-ketogluconate reductase: LF296_12060.
D-Glycerate <=> 2-Phospho-D-glycerate. D-Glycerate + ATP <=> 2-Phospho-D-glycerate + ADP (R08572, EC 2.7.1.165). Catalysed by glycerate 2-kinase: LF296_06090.
2-Phosphoglycolate <=> Glycolate. 2-Phosphoglycolate + H2O <=> Glycolate + Orthophosphate (R01334, EC 3.1.3.18). Catalysed by phosphoglycolate phosphatase: LF296_04475, LF296_16345, LF296_17050.
Hydroxypyruvate <=> D-Glycerate. D-Glycerate + NADP+ <=> Hydroxypyruvate + NADPH + H+ (R01392, EC 1.1.1.79, 1.1.1.81). Catalysed by glyoxylate/hydroxypyruvate/2-ketogluconate reductase: LF296_12060.
Glycine <=> Ammonia. Glycine + Tetrahydrofolate + NAD+ <=> 5,10-Methylenetetrahydrofolate + Ammonia + CO2 + NADH + H+ (R01221, EC 1.4.1.27). Catalysed by dihydrolipoyl dehydrogenase: lpdA; glycine cleavage system H protein: gcvH (LF296_07520).
Uridine <=> alpha-D-Ribose 1-phosphate. Uridine + Orthophosphate <=> Uracil + alpha-D-Ribose 1-phosphate (R01876, EC 2.4.2.2). Catalysed by purine/pyrimidine-nucleoside phosphorylase: LF296_16805.
Demethylmenaquinol <=> Menaquinol. Demethylmenaquinol + S-Adenosyl-L-methionine <=> Menaquinol + S-Adenosyl-L-homocysteine (R09736, EC 2.1.1.163). Catalysed by demethylmenaquinone methyltransferase / 2-methoxy-6-polyprenyl-1,4-benzoquinol methylase: ubiE.
trans-Cinnamate <=> cis-3-(3-Carboxyethenyl)-3,5-cyclohexadiene-1,2-diol. trans-Cinnamate + Oxygen + NADH + H+ <=> cis-3-(3-Carboxyethenyl)-3,5-cyclohexadiene-1,2-diol + NAD+ (R06783, EC 1.14.12.19). Catalysed by 3-phenylpropionate/trans-cinnamate dioxygenase ferredoxin reductase component: LF296_11025.
p-Tolualdehyde <=> Toluate. p-Tolualdehyde + NADP+ + H2O <=> Toluate + NADPH + H+ (R05289, EC 1.2.1.28). Catalysed by benzaldehyde dehydrogenase (NAD): LF296_07300.
2-Methylbenzaldehyde <=> o-Toluate. 2-Methylbenzaldehyde + NADP+ + H2O <=> o-Toluate + NADPH + H+ (R05663, EC 1.2.1.28). Catalysed by benzaldehyde dehydrogenase (NAD): LF296_07300.
3-Methylbenzaldehyde <=> m-Methylbenzoate. 3-Methylbenzaldehyde + NADP+ + H2O <=> m-Methylbenzoate + NADPH + H+ (R05664, EC 1.2.1.28). Catalysed by benzaldehyde dehydrogenase (NAD): LF296_07300.
Coproporphyrin III <=> Fe-coproporphyrin III. Fe-coproporphyrin III + 2 H+ <=> Coproporphyrin III + Fe2+ (R11329, EC 4.99.1.9). Catalysed by protoporphyrin/coproporphyrin ferrochelatase: hemH.
D-Mannose 6-phosphate <=> D-Mannose 1-phosphate (R01818, EC 5.4.2.8). Catalysed by phosphomannomutase: LF296_17980; phosphomannomutase / phosphoglucomutase: LF296_04775.
Oxaloacetate <=> L-Aspartate. L-Aspartate + 2-Oxoglutarate <=> Oxaloacetate + L-Glutamate (R00355, EC 2.6.1.1). Catalysed by aspartate aminotransferase: LF296_13105.
Pyruvate <=> L-Alanine. L-Alanine + 2-Oxoglutarate <=> Pyruvate + L-Glutamate (R00258, EC 2.6.1.2). Catalysed by alanine-synthesizing transaminase: LF296_07120.
Anthraniloyl-CoA <=> 2-Methylquinolin-4-ol. Anthraniloyl-CoA + 2 Malonyl-CoA <=> 2-Methylquinolin-4-ol + 3 CO2 + 3 CoA (R12049, EC 2.3.1.-). Catalysed by acyl carrier protein: acpP (LF296_04460), LF296_15710, LF296_15715.
Indoleglycerol phosphate <=> Indole. Indoleglycerol phosphate <=> Indole + D-Glyceraldehyde 3-phosphate (R02340, EC 4.2.1.20). Catalysed by tryptophan synthase alpha chain: trpA; tryptophan synthase beta chain: trpB.
Acetate <=> Acetyl-CoA. ATP + Acetate + CoA <=> AMP + Diphosphate + Acetyl-CoA (R00235, EC 6.2.1.1). Catalysed by acetyl-CoA synthetase: acs (LF296_00885), LF296_17840.
5,10-Methylenetetrahydrofolate <=> 5-Methyltetrahydrofolate. 5-Methyltetrahydrofolate + NAD+ <=> 5,10-Methylenetetrahydrofolate + NADH + H+ (R07168, EC 1.5.1.54). Catalysed by methylenetetrahydrofolate reductase (NADH): LF296_02940, metF (LF296_06285).
L-4-Hydroxyphenylglycine + L-Arginine + L-Serine <=> Nocardicin G. 5 ATP + 3 L-4-Hydroxyphenylglycine + L-Arginine + L-Serine + H2O <=> 5 AMP + 5 Diphosphate + Nocardicin G + L-4-Hydroxyphenylglycyl-L-arginine (R10880). Catalysed by MbtH protein: LF296_08755.
2-[(2-Aminoethylcarbamoyl)methyl]-2-hydroxybutanedioate <=> 2-[(L-Alanin-3-ylcarbamoyl)methyl]-3-(2-aminoethylcarbamoyl)-2-hydroxypropanoate. ATP + 2-[(2-Aminoethylcarbamoyl)methyl]-2-hydroxybutanedioate + L-2,3-Diaminopropanoate <=> AMP + Diphosphate + 2-[(L-Alanin-3-ylcarbamoyl)methyl]-3-(2-aminoethylcarbamoyl)-2-hydroxypropanoate (R12311, EC 6.3.2.55). Catalysed by 2-[(L-alanin-3-ylcarbamoyl)methyl]-3-(2-aminoethylcarbamoyl)-2-hydroxypropanoate/diaminobutyryl-citryl-ethanolamine synthase: LF296_08360.
2-[(L-Alanin-3-ylcarbamoyl)methyl]-3-(2-aminoethylcarbamoyl)-2-hydroxypropanoate <=> Staphyloferrin B. ATP + 2-[(L-Alanin-3-ylcarbamoyl)methyl]-3-(2-aminoethylcarbamoyl)-2-hydroxypropanoate + 2-Oxoglutarate <=> AMP + Diphosphate + Staphyloferrin B (R12312, EC 6.3.2.56). Catalysed by staphyloferrin B/achromobactin synthase: LF296_08365.
Thiamin monophosphate <=> Thiamine. Thiamin monophosphate + H2O <=> Thiamine + Orthophosphate (R02135, EC 3.1.3.1, 3.1.3.100). Catalysed by alkaline phosphatase: LF296_02360, LF296_02365; ribosome biogenesis GTPase / thiamine phosphate phosphatase: rsgA (LF296_02770).
2-trans,6-trans-Farnesal <=> Farnesoic acid. 2-trans,6-trans-Farnesal + NAD+ + H2O <=> Farnesoic acid + NADH + H+ (R08146, EC 1.2.1.3). Catalysed by aldehyde dehydrogenase (NAD+): LF296_04960.
3-Ureidopropionate <=> beta-Alanine. 3-Ureidopropionate + H2O <=> beta-Alanine + CO2 + Ammonia (R00905, EC 3.5.1.6). Catalysed by beta-ureidopropionase / N-carbamoyl-L-amino-acid hydrolase: LF296_13900.
(R)-3-Ureidoisobutyrate <=> (R)-3-Amino-2-methylpropanoate. (R)-3-Ureidoisobutyrate + H2O <=> (R)-3-Amino-2-methylpropanoate + CO2 + Ammonia (R04666, EC 3.5.1.6). Catalysed by beta-ureidopropionase / N-carbamoyl-L-amino-acid hydrolase: LF296_13900.
L-Threonine <=> 2-Oxobutanoate. L-Threonine <=> 2-Oxobutanoate + Ammonia (R00996, EC 4.3.1.19). Catalysed by threonine dehydratase: ilvA (LF296_09430).
S-Adenosyl-L-homocysteine <=> S-Ribosyl-L-homocysteine. S-Adenosyl-L-homocysteine + H2O <=> S-Ribosyl-L-homocysteine + Adenine (R00194, EC 3.2.2.9). Catalysed by adenosylhomocysteine nucleosidase: LF296_04155, LF296_18235.
7,8-Dihydroneopterin 3'-triphosphate <=> 6-Pyruvoyltetrahydropterin. 7,8-Dihydroneopterin 3'-triphosphate <=> 6-Pyruvoyltetrahydropterin + Triphosphate (R04286, EC 4.2.3.12). Catalysed by 6-pyruvoyltetrahydropterin/6-carboxytetrahydropterin synthase: LF296_09745.
Ammonia <=> L-Glutamine. ATP + L-Glutamate + Ammonia <=> ADP + Orthophosphate + L-Glutamine (R00253, EC 6.3.1.2). Catalysed by glutamine synthetase: glnA (LF296_13170).
Very-long-chain acyl-CoA <=> Very-long-chain alpha-carboxyacyl-CoA. ATP + Very-long-chain acyl-CoA + HCO3- <=> ADP + Orthophosphate + Very-long-chain alpha-carboxyacyl-CoA (R13256, EC 6.4.1.-). Catalysed by acetyl-CoA/propionyl-CoA/long-chain acyl-CoA carboxylase, biotin carboxylase, biotin carboxyl carrier protein: LF296_12165.
(2R)-3-Sulfolactate <=> 3-Sulfopyruvate. (2R)-3-Sulfolactate + NAD+ <=> 3-Sulfopyruvate + NADH + H+ (R07136, EC 1.1.1.37). Catalysed by malate dehydrogenase: LF296_15995.
L-Aspartate 4-semialdehyde <=> L-2,4-Diaminobutanoate. L-Glutamate + L-Aspartate 4-semialdehyde <=> 2-Oxoglutarate + L-2,4-Diaminobutanoate (R06977, EC 2.6.1.76). Catalysed by diaminobutyrate-2-oxoglutarate transaminase: LF296_13595.
Propanoyl-CoA <=> Propenoyl-CoA. Electron-transferring flavoprotein + Propanoyl-CoA <=> Reduced electron-transferring flavoprotein + Propenoyl-CoA (R04432, EC 1.3.8.1). Catalysed by butyryl-CoA dehydrogenase: LF296_17835.
N-Acylsphingosine <=> Sphingosine. N-Acylsphingosine + H2O <=> Fatty acid + Sphingosine (R01494, EC 3.5.1.23). Catalysed by neutral ceramidase: LF296_05690.
Reduced FMN <=> FMN. Reduced FMN + NAD+ <=> FMN + NADH + H+ (R05705, EC 1.5.1.36). Catalysed by flavin-dependent trigonelline monooxygenase, reductase component: LF296_05385; 4-hydroxyphenylacetate 3-hydroxylase, reductase component: LF296_05165.
5-Carboxymethyl-2-hydroxymuconate <=> 5-Carboxy-2-oxohept-3-enedioate (R04379, EC 5.3.3.10). Catalysed by 5-carboxymethyl-2-hydroxymuconate isomerase: LF296_06665.
Acetoacetate <=> (R)-3-Hydroxybutanoate. (R)-3-Hydroxybutanoate + NAD+ <=> Acetoacetate + NADH + H+ (R01361, EC 1.1.1.30). Catalysed by 3-hydroxybutyrate dehydrogenase: LF296_14610.
GTP <=> (8S)-3',8-Cyclo-7,8-dihydroguanosine 5'-triphosphate. GTP + S-Adenosyl-L-methionine + Reduced acceptor <=> (8S)-3',8-Cyclo-7,8-dihydroguanosine 5'-triphosphate + 5'-Deoxyadenosine + L-Methionine + Acceptor (R09394, EC 4.1.99.22). Catalysed by GTP 3',8-cyclase: moaA (LF296_08005).
Precursor Z <=> Molybdopterin. Precursor Z + 2 Thiocarboxy-[sulfur-carrier protein] <=> Molybdopterin + 2 Sulfur-carrier protein (R09395, EC 2.8.1.12). Catalysed by molybdopterin synthase catalytic subunit: LF296_08015.
Adenylated molybdopterin <=> Molybdoenzyme molybdenum cofactor. Adenylated molybdopterin + Molybdate <=> Molybdoenzyme molybdenum cofactor + AMP + H2O (R09735, EC 2.10.1.1). Catalysed by molybdopterin molybdotransferase: LF296_08025.
Uracil <=> (Z)-3-Ureidoacrylate peracid. Uracil + Reduced FMN + Oxygen <=> (Z)-3-Ureidoacrylate peracid + FMN (R09936, EC 1.14.99.46). Catalysed by flavin reductase: LF296_02925.
L-Serine <=> Pyruvate. L-Serine <=> Pyruvate + Ammonia (R00220, EC 4.3.1.19). Catalysed by threonine dehydratase: ilvA.
3-Aminopropanal <=> beta-Alanine. 3-Aminopropanal + NAD+ + H2O <=> beta-Alanine + NADH + H+ (R00904, EC 1.2.1.3). Catalysed by aldehyde dehydrogenase (NAD+): LF296_04960.
8-Amino-7-(carboxyamino)nonanoate <=> Dethiobiotin. 8-Amino-7-(carboxyamino)nonanoate + ATP <=> Dethiobiotin + ADP + Orthophosphate (R12934, EC 6.3.3.3). Catalysed by dethiobiotin synthetase: bioD.
1D-myo-Inositol 3-phosphate <=> myo-Inositol. 1D-myo-Inositol 3-phosphate + H2O <=> myo-Inositol + Orthophosphate (R01187, EC 3.1.3.25). Catalysed by myo-inositol-1(or 4)-monophosphatase: LF296_01895.
N4-Acetylaminobutanal <=> 4-Acetamidobutanoate. N4-Acetylaminobutanal + NAD+ + H2O <=> 4-Acetamidobutanoate + NADH + H+ (R05050, EC 1.2.1.3). Catalysed by aldehyde dehydrogenase (NAD+): LF296_04960.
(S)-Malate <=> Pyruvate + CO2. (S)-Malate + NADP+ <=> Pyruvate + CO2 + NADPH + H+ (R00216, EC 1.1.1.40). Catalysed by malate dehydrogenase (oxaloacetate-decarboxylating)(NADP+): LF296_06270.
Dihydrolipoylprotein <=> Lipoylprotein. Dihydrolipoylprotein + NAD+ <=> Lipoylprotein + NADH + H+ (R03815, EC 1.8.1.4). Catalysed by dihydrolipoyl dehydrogenase: lpdA.
UDP-alpha-D-galactose <=> UDP-glucose. UDP-glucose <=> UDP-alpha-D-galactose (R00291, EC 5.1.3.2). Catalysed by UDP-glucose 4-epimerase: LF296_08065, galE (LF296_17985).
sn-Glycerol 3-phosphate <=> 1-Acyl-sn-glycerol 3-phosphate. sn-Glycerol 3-phosphate + Acyl-CoA <=> 1-Acyl-sn-glycerol 3-phosphate + CoA (R00851, EC 2.3.1.15). Catalysed by glycerol-3-phosphate O-acyltransferase: plsB (LF296_01965).
1,2-Diacyl-sn-glycerol <=> Triacylglycerol. Triacylglycerol + CoA <=> 1,2-Diacyl-sn-glycerol + Acyl-CoA (R02251, EC 2.3.1.20). Catalysed by wax synthase / diacylglycerol O-acyltransferase: LF296_14820.
2,5-Dioxopentanoate <=> 2-Oxoglutarate. 2,5-Dioxopentanoate + NADP+ + H2O <=> 2-Oxoglutarate + NADPH + H+ (R00264, EC 1.2.1.26, 1.2.1.3). Catalysed by aldehyde dehydrogenase (NAD+): LF296_04960; 2,5-dioxopentanoate dehydrogenase: LF296_05055.
(S)-1-Pyrroline-5-carboxylate <=> L-Proline. L-Proline + NAD+ <=> (S)-1-Pyrroline-5-carboxylate + NADH + H+ (R01248, EC 1.5.1.2). Catalysed by pyrroline-5-carboxylate reductase: proC.
UDP-N-acetyl-D-galactosamine <=> UDP-N-acetyl-D-galactosaminuronic acid. UDP-N-acetyl-D-galactosamine + 2 NAD+ + H2O <=> UDP-N-acetyl-D-galactosaminuronic acid + 2 NADH + 2 H+ (R06894, EC 1.1.1.-). Catalysed by UDP-N-acetyl-D-glucosamine/UDP-N-acetyl-D-galactosamine dehydrogenase: tviB.
Prephenate <=> 3-(4-Hydroxyphenyl)pyruvate. Prephenate + NAD+ <=> 3-(4-Hydroxyphenyl)pyruvate + CO2 + NADH + H+ (R01728, EC 1.3.1.12). Catalysed by cyclohexadieny/prephenate dehydrogenase / 3-phosphoshikimate 1-carboxyvinyltransferase: LF296_09950.
Benzaldehyde <=> Benzoate. Benzaldehyde + NAD+ + H2O <=> Benzoate + NADH + H+ (R01419, EC 1.2.1.28). Catalysed by benzaldehyde dehydrogenase (NAD): LF296_07300.
L-Arogenate <=> L-Phenylalanine. L-Arogenate <=> L-Phenylalanine + H2O + CO2 (R00691, EC 4.2.1.51). Catalysed by chorismate mutase / prephenate dehydratase: pheA.
D-Glucose 1-phosphate <=> D-Glucose 6-phosphate (R08639, EC 5.4.2.2). Catalysed by phosphomannomutase / phosphoglucomutase: LF296_04775.
UDP-N-acetyl-alpha-D-glucosamine <=> UDP-N-acetyl-D-mannosamine (R00420, EC 5.1.3.14). Catalysed by UDP-N-acetylglucosamine 2-epimerase (non-hydrolysing): wecB (LF296_18090).
Hexadecanoic acid <=> Palmitoyl-CoA. ATP + Hexadecanoic acid + CoA <=> AMP + Palmitoyl-CoA + Diphosphate (R01280, EC 6.2.1.3). Catalysed by long-chain-fatty-acid---CoA ligase: LF296_17335.
Ubiquinone + NADH + H+ => Ubiquinol + NAD+. Ubiquinone + NADH + H+ + 4 H+ <=> Ubiquinol + NAD+ + 4 H+ (R11945, EC 7.1.1.2). Catalysed by NADH-quinone oxidoreductase subunit E: nuoE (LF296_03980); NADH-quinone oxidoreductase subunit F: nuoF (LF296_03985); NADH-quinone oxidoreductase subunit G: nuoG (LF296_03990); NADH-quinone oxidoreductase subunit H: nuoH (LF296_03995); NADH-quinone oxidoreductase subunit I: nuoI (LF296_04000); NADH-quinone oxidoreductase subunit J: nuoJ (LF296_04005); NADH-quinone oxidoreductase subunit K: nuoK (LF296_04010); NADH-quinone oxidoreductase subunit L: nuoL (LF296_04015); NADH-quinone oxidoreductase subunit M: nuoM (LF296_04020); NADH-quinone oxidoreductase subunit N: nuoN (LF296_04025); NADH-quinone oxidoreductase subunit C/D: nuoC (LF296_03975).
D-Ribose 5-phosphate <=> 5-Phospho-alpha-D-ribose 1-diphosphate. ATP + D-Ribose 5-phosphate <=> AMP + 5-Phospho-alpha-D-ribose 1-diphosphate (R01049, EC 2.7.6.1). Catalysed by ribose-phosphate pyrophosphokinase: LF296_04515.
2-Oxoadipate <=> Glutaryl-CoA. 2-Oxoadipate + CoA + NAD+ <=> Glutaryl-CoA + CO2 + NADH + H+ (R01933, EC 1.2.1.-). Catalysed by dihydrolipoyl dehydrogenase: lpdA; 2-oxoglutarate dehydrogenase E2 component (dihydrolipoamide succinyltransferase): odhB.
3-Dehydroshikimate <=> 3,4-Dihydroxybenzoate. 3-Dehydroshikimate <=> 3,4-Dihydroxybenzoate + H2O (R01627, EC 4.2.1.118). Catalysed by 3-dehydroshikimate dehydratase: LF296_10820.
Cadaverine <=> N-Hydroxycadaverine. Cadaverine + FADH2 + Oxygen <=> N-Hydroxycadaverine + FAD + H2O (R13598, EC 1.14.13.-). Catalysed by putrescine/cadaverine/1,3-diaminopropane N-hydroxylase: LF296_08350.
Malonyl-[acyl-carrier protein] + Hexadecanoyl-[acp] <=> 3-Oxostearoyl-[acp]. Hexadecanoyl-[acp] + Malonyl-[acyl-carrier protein] <=> 3-Oxostearoyl-[acp] + Acyl-carrier protein + CO2 (R07762, EC 2.3.1.179, 2.3.1.41). Catalysed by 3-oxoacyl-[acyl-carrier-protein] synthase I: LF296_04650, LF296_15655; 3-oxoacyl-[acyl-carrier-protein] synthase II: LF296_15640.
3-Oxostearoyl-[acp] <=> (3R)-3-Hydroxyoctadecanoyl-[acyl-carrier protein]. 3-Oxostearoyl-[acp] + NADPH + H+ <=> (3R)-3-Hydroxyoctadecanoyl-[acyl-carrier protein] + NADP+ (R07763, EC 1.1.1.100). Catalysed by 3-oxoacyl-[acyl-carrier protein] reductase: fabG, LF296_05155, LF296_06950, LF296_08900, LF296_15645.
(3R)-3-Hydroxyoctadecanoyl-[acyl-carrier protein] <=> (2E)-Octadecenoyl-[acp]. (3R)-3-Hydroxyoctadecanoyl-[acyl-carrier protein] <=> (2E)-Octadecenoyl-[acp] + H2O (R07764, EC 2.3.1.-, 4.2.1.-). Catalysed by 3-hydroxyacyl-[acyl-carrier-protein] dehydratase: fabZ.
(2E)-Octadecenoyl-[acp] <=> Octadecanoyl-[acyl-carrier protein]. (2E)-Octadecenoyl-[acp] + NADH + H+ <=> Octadecanoyl-[acyl-carrier protein] + NAD+ (R07765, EC 1.3.1.9). Catalysed by enoyl-[acyl-carrier protein] reductase I: LF296_02785.
Retinol <=> Retinal. Retinol + NAD+ <=> Retinal + NADH + H+ (R02124, EC 1.1.1.1). Catalysed by alcohol dehydrogenase: LF296_07650, LF296_14465; S-(hydroxymethyl)glutathione dehydrogenase / alcohol dehydrogenase: LF296_09235.
CoA <=> Acyl-carrier protein. CoA + Apo-[acyl-carrier protein] <=> Adenosine 3',5'-bisphosphate + Acyl-carrier protein (R01625, EC 2.7.8.7, 2.7.8.-). Catalysed by enterobactin synthetase component D / holo-[acyl-carrier protein] synthase: LF296_08770; 4'-phosphopantetheinyl transferase: LF296_15630.
Pantetheine 4'-phosphate <=> Dephospho-CoA. Dephospho-CoA + H2O <=> Pantetheine 4'-phosphate + AMP (R03036, EC 3.6.1.9). Catalysed by nucleoside triphosphate diphosphatase: mazG (LF296_03340).
Acetoacetyl-CoA <=> (S)-3-Hydroxybutanoyl-CoA. (S)-3-Hydroxybutanoyl-CoA + NADP+ <=> Acetoacetyl-CoA + NADPH + H+ (R01976, EC 1.1.1.157). Catalysed by 3-hydroxybutyryl-CoA dehydrogenase: LF296_05120, LF296_08260, LF296_11215.
(S)-3-Hydroxybutanoyl-CoA <=> (R)-3-Hydroxybutanoyl-CoA (R03276, EC 5.1.2.3). Catalysed by 3-hydroxyacyl-CoA dehydrogenase / enoyl-CoA hydratase / 3-hydroxybutyryl-CoA epimerase: LF296_15245; 3-hydroxyacyl-CoA dehydrogenase / enoyl-CoA hydratase / 3-hydroxybutyryl-CoA epimerase / enoyl-CoA isomerase: fadB.
(R)-3-Hydroxybutanoyl-CoA <=> Poly-beta-hydroxybutyrate. n (R)-3-Hydroxybutanoyl-CoA <=> Poly-beta-hydroxybutyrate + n CoA (R04254, EC 2.3.1.304). Catalysed by poly[(R)-3-hydroxyalkanoate] polymerase subunit PhaC: LF296_02860.
3-Oxopropanoate <=> beta-Alanine. L-Alanine + 3-Oxopropanoate <=> Pyruvate + beta-Alanine (R00907, EC 2.6.1.18). Catalysed by beta-alanine--pyruvate transaminase: LF296_11085.
3-Oxopropanoate <=> beta-Alanine. beta-Alanine + 2-Oxoglutarate <=> 3-Oxopropanoate + L-Glutamate (R00908, EC 2.6.1.19). Catalysed by 4-aminobutyrate aminotransferase: gabT.
Propanoyl-CoA <=> Propanoyl phosphate. Propanoyl-CoA + Orthophosphate <=> Propanoyl phosphate + CoA (R00921, EC 2.3.1.8). Catalysed by phosphate acetyltransferase: pta.
Propanoyl-CoA <=> 2-Methylacetoacetyl-CoA. Propanoyl-CoA + Acetyl-CoA <=> CoA + 2-Methylacetoacetyl-CoA (R00927, EC 2.3.1.16). Catalysed by acetyl-CoA acyltransferase: fadA.
2,5-Dichloro-4-oxohex-2-enedioate <=> 2,5-Dichloro-carboxymethylenebut-2-en-4-olide. 2,5-Dichloro-carboxymethylenebut-2-en-4-olide + H2O <=> 2,5-Dichloro-4-oxohex-2-enedioate (R06835, EC 3.1.1.45). Catalysed by carboxymethylenebutenolidase: LF296_06730.
Fumarate <=> L-Aspartate. L-Aspartate <=> Fumarate + Ammonia (R00490, EC 4.3.1.1). Catalysed by aspartate ammonia-lyase: aspA (LF296_07515).
L-Glutamate <=> L-Glutamine. L-Glutamine + H2O <=> L-Glutamate + Ammonia (R00256, EC 3.5.1.2, 6.3.5.5). Catalysed by glutaminase: LF296_05740; carbamoyl-phosphate synthase large subunit: carB; carbamoyl-phosphate synthase small subunit: carA.
L-Glutamate <=> D-Glutamate (R00260, EC 5.1.1.3). Catalysed by glutamate racemase: murI (LF296_16500).
2-Oxoglutarate <=> L-Glutamate. 2 L-Glutamate + NADP+ <=> L-Glutamine + 2-Oxoglutarate + NADPH + H+ (R00114, EC 1.4.1.13). Catalysed by glutamate synthase (NADPH) large chain: gltB; glutamate synthase (NADPH) small chain: LF296_01445.
L-Glutamate <=> (S)-1-Pyrroline-5-carboxylate. (S)-1-Pyrroline-5-carboxylate + NAD+ + 2 H2O <=> L-Glutamate + NADH + H+ (R00707, EC 1.2.1.88). Catalysed by RHH-type transcriptional regulator, proline utilization regulon repressor / proline dehydrogenase / delta 1-pyrroline-5-carboxylate dehydrogenase: putA.
2-Oxoglutarate <=> L-Glutamate. L-Glutamate + NAD+ + H2O <=> 2-Oxoglutarate + Ammonia + NADH + H+ (R00243, EC 1.4.1.3). Catalysed by glutamate dehydrogenase (NAD(P)+): LF296_05430, LF296_10685.
Glyoxylate <=> Glycolate. Glycolate + NADP+ <=> Glyoxylate + NADPH + H+ (R00465, EC 1.1.1.79). Catalysed by glyoxylate/hydroxypyruvate/2-ketogluconate reductase: LF296_12060.
(4R)-4-Hydroxy-2-oxoglutarate <=> L-erythro-4-Hydroxyglutamate. L-erythro-4-Hydroxyglutamate + 2-Oxoglutarate <=> (4R)-4-Hydroxy-2-oxoglutarate + L-Glutamate (R05052, EC 2.6.1.1). Catalysed by aspartate aminotransferase: LF296_13105.
L-erythro-4-Hydroxyglutamate <=> L-1-Pyrroline-3-hydroxy-5-carboxylate. L-1-Pyrroline-3-hydroxy-5-carboxylate + NAD+ + 2 H2O <=> L-erythro-4-Hydroxyglutamate + NADH + H+ (R04444, EC 1.2.1.88). Catalysed by RHH-type transcriptional regulator, proline utilization regulon repressor / proline dehydrogenase / delta 1-pyrroline-5-carboxylate dehydrogenase: putA.
L-erythro-4-Hydroxyglutamate <=> L-1-Pyrroline-3-hydroxy-5-carboxylate. L-1-Pyrroline-3-hydroxy-5-carboxylate + NADP+ + 2 H2O <=> L-erythro-4-Hydroxyglutamate + NADPH + H+ (R04445, EC 1.2.1.88). Catalysed by RHH-type transcriptional regulator, proline utilization regulon repressor / proline dehydrogenase / delta 1-pyrroline-5-carboxylate dehydrogenase: putA.
L-erythro-4-Hydroxyglutamate <=> L-4-Hydroxyglutamate semialdehyde. L-erythro-4-Hydroxyglutamate + NADH + H+ <=> L-4-Hydroxyglutamate semialdehyde + NAD+ + H2O (R05051, EC 1.2.1.88). Catalysed by RHH-type transcriptional regulator, proline utilization regulon repressor / proline dehydrogenase / delta 1-pyrroline-5-carboxylate dehydrogenase: putA.
Hydroxypyruvate <=> 2-Hydroxy-3-oxopropanoate (R01394, EC 5.3.1.22). Catalysed by hydroxypyruvate isomerase: LF296_03290.
Pyruvate <=> (S)-Lactate. (S)-Lactate + 2 Ferricytochrome c <=> Pyruvate + 2 Ferrocytochrome c + 2 H+ (R00196, EC 1.1.2.3). Catalysed by L-lactate dehydrogenase (cytochrome): LF296_12890, lldD (LF296_17965).
Acetate <=> Acetyl adenylate. ATP + Acetate <=> Diphosphate + Acetyl adenylate (R00316, EC 6.2.1.1). Catalysed by acetyl-CoA synthetase: acs, LF296_17840.
Acetyl adenylate <=> Acetyl-CoA. Acetyl adenylate + CoA <=> AMP + Acetyl-CoA (R00236, EC 6.2.1.1). Catalysed by acetyl-CoA synthetase: acs, LF296_17840.
Acetaldehyde <=> Acetate. Acetaldehyde + NAD+ + H2O <=> Acetate + NADH + H+ (R00710, EC 1.2.1.3). Catalysed by aldehyde dehydrogenase (NAD+): LF296_04960.
Acetaldehyde <=> Acetate. Acetaldehyde + NADP+ + H2O <=> Acetate + NADPH + H+ (R00711, EC 1.2.1.-). Catalysed by aldehyde dehydrogenase: LF296_06645.
Acetaldehyde <=> Phosphonoacetaldehyde. Phosphonoacetaldehyde + H2O <=> Acetaldehyde + Orthophosphate (R00747, EC 3.11.1.1). Catalysed by phosphonoacetaldehyde hydrolase: LF296_08915.
(R)-Lactate <=> Methylglyoxal. (R)-Lactate <=> Methylglyoxal + H2O (R09796, EC 4.2.1.130). Catalysed by D-lactate dehydratase / protein deglycase: hchA (LF296_09185).
Pyruvate <=> Acetyl-CoA. Pyruvate + CoA + NAD+ <=> Acetyl-CoA + CO2 + NADH + H+ (R00209, EC 1.2.1.104). Catalysed by pyruvate dehydrogenase E1 component: aceE (LF296_00785); dihydrolipoyl dehydrogenase: lpdA; pyruvate dehydrogenase E2 component (dihydrolipoyllysine-residue acetyltransferase): LF296_00790.
Pyruvate <=> (R)-Lactate. (R)-Lactate + NAD+ <=> Pyruvate + NADH + H+ (R00704, EC 1.1.1.28). Catalysed by D-lactate dehydrogenase (quinone): dld (LF296_07285), dld (LF296_17960).
Pyruvate <=> L-Cysteine. L-Cysteine + H2O <=> Hydrogen sulfide + Pyruvate + Ammonia (R00782, EC 4.4.1.13). Catalysed by cysteine-S-conjugate beta-lyase: LF296_02005.
L-Cystine <=> Thiocysteine. L-Cystine + H2O <=> Pyruvate + Ammonia + Thiocysteine (R02408, EC 4.4.1.13). Catalysed by cysteine-S-conjugate beta-lyase: LF296_02005.
L-Cysteate <=> 3-Sulfopyruvate. L-Cysteate + 2-Oxoglutarate <=> 3-Sulfopyruvate + L-Glutamate (R02433, EC 2.6.1.1). Catalysed by aspartate aminotransferase: LF296_13105.
D-Alanine <=> D-Alanyl-D-alanine. ATP + 2 D-Alanine <=> ADP + Orthophosphate + D-Alanyl-D-alanine (R01150, EC 6.3.2.4). Catalysed by D-alanine-D-alanine ligase: ddlA (LF296_00685), LF296_00750.
Pyruvate <=> Mercaptopyruvate. Mercaptopyruvate + Thioredoxin <=> Hydrogen sulfide + Pyruvate + Thioredoxin disulfide (R03105, EC 2.8.1.2). Catalysed by thiosulfate/3-mercaptopyruvate sulfurtransferase: LF296_00420.
3-Sulfinylpyruvate <=> 3-Sulfino-L-alanine. 3-Sulfino-L-alanine + 2-Oxoglutarate <=> 3-Sulfinylpyruvate + L-Glutamate (R02619, EC 2.6.1.1). Catalysed by aspartate aminotransferase: LF296_13105.
L-Cysteine + [Enzyme]-cysteine <=> [Enzyme]-S-sulfanylcysteine. [Enzyme]-cysteine + L-Cysteine <=> [Enzyme]-S-sulfanylcysteine + L-Alanine (R07460, EC 2.8.1.7). Catalysed by cysteine desulfurase: LF296_06830.
Pyruvate <=> (R)-Lactate. (R)-Lactate + Quinone <=> Pyruvate + Hydroquinone (R11591, EC 1.1.5.12). Catalysed by D-lactate dehydrogenase (quinone): dld.
Mercaptopyruvate <=> L-Cysteine. L-Cysteine + 2-Oxoglutarate <=> Mercaptopyruvate + Glutamate (R00896, EC 2.6.1.1). Catalysed by aspartate aminotransferase: LF296_13105.
Oxaloacetate <=> L-Aspartate. L-Aspartate + H2O + Oxygen <=> Oxaloacetate + Ammonia + Hydrogen peroxide (R00357, EC 1.4.3.16). Catalysed by L-aspartate oxidase: nadB.
2-Oxoglutarate <=> Succinyl-CoA. 2-Oxoglutarate + CoA + NAD+ <=> Succinyl-CoA + CO2 + NADH + H+ (R08549, EC 1.2.1.105). Catalysed by 2-oxoglutarate dehydrogenase E1 component: LF296_14370; dihydrolipoyl dehydrogenase: lpdA; 2-oxoglutarate dehydrogenase E2 component (dihydrolipoamide succinyltransferase): odhB.
D-Glutamate <=> D-Glutamine. D-Glutamine + H2O <=> D-Glutamate + Ammonia (R01579, EC 3.5.1.2). Catalysed by glutaminase: LF296_05740.
2-Methylpropanoyl-CoA <=> 2-Methylprop-2-enoyl-CoA. 2-Methylpropanoyl-CoA + Acceptor <=> 2-Methylprop-2-enoyl-CoA + Reduced acceptor (R02661, EC 1.3.8.1, 1.3.8.7). Catalysed by butyryl-CoA dehydrogenase: LF296_17835; acyl-CoA dehydrogenase: LF296_08200, LF296_12260, LF296_15920, LF296_18400.
2-Methylprop-2-enoyl-CoA <=> (S)-3-Hydroxyisobutyryl-CoA. 2-Methylprop-2-enoyl-CoA + H2O <=> (S)-3-Hydroxyisobutyryl-CoA (R04224, EC 4.2.1.17). Catalysed by enoyl-CoA hydratase: LF296_08250, LF296_11205, LF296_17830; 3-hydroxyacyl-CoA dehydrogenase / enoyl-CoA hydratase / 3-hydroxybutyryl-CoA epimerase: LF296_15245; 3-hydroxyacyl-CoA dehydrogenase / enoyl-CoA hydratase / 3-hydroxybutyryl-CoA epimerase / enoyl-CoA isomerase: fadB.
